# De Novo Triacylglycerol Biosynthesis TG(16:1(9Z)/18:3(6Z,9Z,12Z)/18:3(9Z,12Z,15Z)) (SMP0089601, PW090621)

Organism: Rattus norvegicus
Category: Metabolic

## Summary
A triglyceride (TG, triacylglycerol, TAG, or triacylglyceride) is an ester derived from glycerol and three fatty acids. Triglycerides are the main constituents of body fat in humans and other animals, as well as vegetable fat. They are also present in the blood to enable the bidirectional transference of adipose fat and blood glucose from the liver, and are a major component of human skin oils (Wikipedia). De novo biosynthesis of triglycerides is also known as the phosphatidic acid pathway, and it is mainly associated with the liver and adipose tissue. All membrane-localized enzymes are coloured dark green in the image. First, dihydroxyacetone phosphate (or glycerone phosphate) from glycolysis is used by the cytosolic enzyme glycerol-3-phosphate dehydrogenase [NAD(+)] to synthesize sn-glycerol 3-phosphate. Second, the mitochondrial outer membrane enzyme glycerol-3-phosphate acyltransferase esterifies an acyl-group to the sn-1 position of sn-glycerol 3-phosphate to form 1-acyl-sn-glycerol 3-phosphate (lysophosphatidic acid or LPA). The next three steps are localized to the endoplasmic reticulum membrane. The enzyme 1-acyl-sn-glycerol-3-phosphate acyltransferase converts LPA into phosphatidic acid (1,2-diacyl-sn-glycerol 3-phosphate) by esterifying an acyl-group to the sn-2 position of the glycerol backbone. Next, magnesium-dependent phosphatidate phosphatase catalyzes the conversion of phosphatidic acid into diacylglycerol. Last, the enzyme diacylglycerol O-acyltransferase synthesizes triacylglycerol from diacylglycerol and a fatty acyl-CoA.

## Reactions
1. NADH + Dihydroxyacetone phosphate + Hydrogen Ion => NAD + Glycerol 3-phosphate; catalysed by Glycerol-3-phosphate dehydrogenase [NAD(+)], cytoplasmic (Gpd1l)
2. Palmitoleyl-CoA + Glycerol 3-phosphate => Coenzyme A + LPA(16:1(9Z)/0:0); catalysed by Glycerol-3-phosphate acyltransferase 2, mitochondrial (Gpat2)
3. Transport: LPA(16:1(9Z)/0:0) [Mitochondrial Outer Membrane] => LPA(16:1(9Z)/0:0) [Endoplasmic Reticulum Membrane]
4. LPA(16:1(9Z)/0:0) + gamma-Linolenoyl-CoA => Coenzyme A + PA(16:1(9Z)/18:3(6Z,9Z,12Z)); catalysed by 1-acylglycerol-3-phosphate O-acyltransferase 1
5. PA(16:1(9Z)/18:3(6Z,9Z,12Z)) + Water => DG(16:1(9Z)/18:3(6Z,9Z,12Z)/0:0) + Phosphate; catalysed by Lipin 2
6. alpha-Linolenoyl-CoA + DG(16:1(9Z)/18:3(6Z,9Z,12Z)/0:0) => Coenzyme A + TG(16:1(9Z)/18:3(6Z,9Z,12Z)/18:3(9Z,12Z,15Z)); catalysed by Diacylglycerol O-acyltransferase (Dgat1)

## Linked pathways
Glycolysis via Dihydroxyacetone phosphate

## Proteins
Glycerol-3-phosphate dehydrogenase [NAD(+)] (Gpd1l, D3ZAP9); Glycerol-3-phosphate acyltransferase 2, mitochondrial (Gpat2, D3ZI76); 1-acylglycerol-3-phosphate O-acyltransferase 1; Lipin 2; Diacylglycerol O-acyltransferase 1 (Dgat1, Q9ERM3)

## Metabolites
Coenzyme A; DG(16:1(9Z)/18:3(6Z,9Z,12Z)/0:0); Dihydroxyacetone phosphate; Glycerol 3-phosphate; Hydrogen Ion; LPA(16:1(9Z)/0:0); NAD; NADH; PA(16:1(9Z)/18:3(6Z,9Z,12Z)); Palmitoleyl-CoA; Phosphate; TG(16:1(9Z)/18:3(6Z,9Z,12Z)/18:3(9Z,12Z,15Z)); Water; alpha-Linolenoyl-CoA; gamma-Linolenoyl-CoA